Tyrosine, Tryptophan, and Phenylalanine Metabolism in Escherichia coli (genome 562.58213)
Subsystem of BiGGr 562_58213, a genome-scale metabolic model of Escherichia coli (genome 562.58213). It holds 24 reactions and 25 genes.
The model file names no subsystems; reactions are grouped by the subsystem or pathway that their identifiers have in BiGG, VMH, KEGG or MetaCyc, so a group may be only a fragment of its pathway.

1. 3-deoxy-D-arabino-heptulosonate 7-phosphate synthetase, EC 2.5.1.54
   D-erythrose 4-phosphate(2-) + H2O + phosphonatoenolpyruvate => 7-phospho-2-dehydro-3-deoxy-D-arabino-heptonate + phosphate  (cytosol)
   Genes: KAMOBLFA_01158 or KAMOBLFA_03004 or KAMOBLFA_02076 or KAMOBLFA_02723
   Rhea 14717

2. 3-dehydroquinate synthase, EC 4.2.3.4
   7-phospho-2-dehydro-3-deoxy-D-arabino-heptonate => 3-dehydroquinate + phosphate  (cytosol)
   Genes: KAMOBLFA_00330
   Rhea 21968

3. 3-dehydroquinate dehydratase, irreversible, EC 4.2.1.10
   3-dehydroquinate => 3-dehydroshikimate + H2O  (cytosol)
   Genes: KAMOBLFA_02088
   Rhea 21096

4. shikimate dehydrogenase, EC 1.1.1.25, 1.1.1.282
   3-dehydroshikimate + hydron + NADPH(4-) <=> NADP(3-) + shikimate  (cytosol)
   Genes: KAMOBLFA_00434 or KAMOBLFA_02089
   Rhea 17737

5. Quinate dehydrogenase (NADP)
   NADP(3-) + (-)-quinic acid => 3-dehydroquinate + 2 hydron + NADPH(4-)  (cytosol)
   Genes: KAMOBLFA_02089
   Rhea 18425

6. indole-3-glycerol-phosphate synthase, EC 4.1.1.48
   1-(2-carboxylatophenylamino)-1-deoxy-D-ribulose 5-phosphate(3-) + hydron => (1S,2R)-1-C-(indol-3-yl)glycerol 3-phosphate(2-) + CO2 + H2O  (cytosol)
   Genes: KAMOBLFA_02415
   Rhea 23476

7. tryptophan synthase (indoleglycerol phosphate), EC 4.1.2.8, 4.2.1.20
   (1S,2R)-1-C-(indol-3-yl)glycerol 3-phosphate(2-) => glyceraldehyde 3-phosphate(2-) + 3H-indole  (cytosol)
   Genes: KAMOBLFA_02417 and KAMOBLFA_02416

8. Tryptophanase (L-tryptophan), EC 4.1.99.1
   H2O + L-tryptophan zwitterion <=> 3H-indole + ammonium + pyruvate  (cytosol)
   Genes: KAMOBLFA_04487

9. tryptophan synthase (indole), EC 4.2.1.122, 4.2.1.20
   3H-indole + L-serine => H2O + L-tryptophan zwitterion  (cytosol)
   Genes: KAMOBLFA_02417 and KAMOBLFA_02416

10. tryptophan synthase (indoleglycerol phosphate), EC 4.2.1.20
   (1S,2R)-1-C-(indol-3-yl)glycerol 3-phosphate(2-) + L-serine => glyceraldehyde 3-phosphate(2-) + H2O + L-tryptophan zwitterion  (cytosol)
   Genes: KAMOBLFA_02417 and KAMOBLFA_02416

11. prephenate dehydratase, EC 4.2.1.51, 4.2.1.91
   hydron + prephenate(2-) => CO2 + H2O + keto-phenylpyruvate  (cytosol)
   Genes: KAMOBLFA_01160

12. phenylalanine transaminase, EC 2.6.1.1, 2.6.1.5, 2.6.1.57
   2-oxoglutarate(2-) + L-phenylalanine zwitterion <=> L-glutamate(1-) + keto-phenylpyruvate  (cytosol)
   Genes: KAMOBLFA_04111 or KAMOBLFA_02812 or KAMOBLFA_04429
   Rhea 25152

13. tyrosine transaminase, EC 2.6.1.1, 2.6.1.5, 2.6.1.57
   2-oxoglutarate(2-) + L-tyrosine <=> 3-(4-hydroxyphenyl)pyruvate + L-glutamate(1-)  (cytosol)
   Genes: KAMOBLFA_04111 or KAMOBLFA_02812 or KAMOBLFA_04429
   Rhea 15093

14. shikimate kinase, EC 2.7.1.71
   ATP(4-) + shikimate => ADP(3-) + hydron + 3-phosphonatoshikimate(3-)  (cytosol)
   Genes: KAMOBLFA_00329 or KAMOBLFA_03318
   Rhea 13121

15. 3-phosphoshikimate 1-carboxyvinyltransferase, EC 2.5.1.19
   phosphonatoenolpyruvate + 3-phosphonatoshikimate(3-) <=> 5-O-(1-carboxylatovinyl)-3-phosphonatoshikimate + phosphate  (cytosol)
   Genes: KAMOBLFA_02833
   Rhea 21256

16. chorismate synthase, EC 4.2.3.5
   5-O-(1-carboxylatovinyl)-3-phosphonatoshikimate => chorismate(2-) + phosphate  (cytosol)
   Genes: KAMOBLFA_01396
   Rhea 21020

17. anthranilate synthase, EC 4.1.3.27
   chorismate(2-) + L-glutamine => anthranilate + L-glutamate(1-) + hydron + pyruvate  (cytosol)
   Genes: KAMOBLFA_02414 and KAMOBLFA_02413
   Rhea 21732

18. anthranilate phosphoribosyltransferase, EC 2.4.2.18
   anthranilate + 5-O-phosphonato-alpha-D-ribofuranosyl diphosphate(5-) => diphosphate(3-) + N-(5-phosphonato-beta-D-ribosyl)anthranilate  (cytosol)
   Genes: KAMOBLFA_02414
   Rhea 11768

19. phosphoribosylanthranilate isomerase (irreversible), EC 5.3.1.24
   N-(5-phosphonato-beta-D-ribosyl)anthranilate => 1-(2-carboxylatophenylamino)-1-deoxy-D-ribulose 5-phosphate(3-)  (cytosol)
   Genes: KAMOBLFA_02415
   Rhea 21540

20. acetyl-CoA:anthranilate acetyltransferase
   acetyl-CoA(4-) + anthranilate => N-acetylanthranilate + coenzyme A(4-)  (cytosol)
   Genes: KAMOBLFA_02270
   Rhea 28550

21. chorismate mutase, EC 5.4.99.5
   chorismate(2-) => prephenate(2-)  (cytosol)
   Genes: KAMOBLFA_01160 or KAMOBLFA_01159

22. prephenate dehydrogenase, EC 1.3.1.12
   NAD(1-) + prephenate(2-) => 3-(4-hydroxyphenyl)pyruvate + CO2 + NADH(2-)  (cytosol)
   Genes: KAMOBLFA_01159

23. phospho-L-tyrosine phosphatase (periplasmic)
   H2O + O(4)-phosphonatotyrosine(2-) => phosphate + L-tyrosine  (periplasm)
   Genes: KAMOBLFA_04101

24. Quinate dehydrogenase, EC 1.1.1.24, 1.1.1.282
   NAD(1-) + (-)-quinic acid => 3-dehydroquinate + 2 hydron + NADH(2-)  (cytosol)
   Genes: KAMOBLFA_02089
   Rhea 22364